One subsystem of AGORA2 Ruminiclostridium nov ERR1022440, a genome-scale metabolic model of Ruminiclostridium nov ERR1022440, version 2.01: 9 reactions and 8 genes.

1. 5aizc decarboxylase, EC 4.1.1.21
   5-amino-1-(5-phospho-D-ribosyl)imidazole-4-carboxylate + H+ => 5-amino-1-(5-phospho-D-ribosyl)imidazole + CO2  (cytosol)
   Genes: (unknown gene and ERR1022440.contigs.RAST.CDS.1887) or ERR1022440.contigs.RAST.CDS.1887

2. Purine-Nucleoside Phosphorylase (Deoxyadenosine), EC 2.4.2.1
   2-deoxyadenosine + phosphate <=> 2-Deoxy-D-ribose 1-phosphate + Adenine  (cytosol)
   Genes: ERR1022440.contigs.RAST.CDS.930

3. Purine-Nucleoside Phosphorylase (Deoxyguanosine), EC 2.4.2.1, 2.4.2.4
   Deoxyguanosine + phosphate <=> 2-Deoxy-D-ribose 1-phosphate + Guanine  (cytosol)
   Genes: ERR1022440.contigs.RAST.CDS.930

4. Purine-Nucleoside Phosphorylase (Deoxyinosine), EC 2.4.2.1, 2.4.2.4
   Deoxyinosine + phosphate <=> 2-Deoxy-D-ribose 1-phosphate + Hypoxanthine  (cytosol)
   Genes: ERR1022440.contigs.RAST.CDS.930

5. Purine-Nucleoside Phosphorylase (Inosine), EC 2.4.2.1, 2.4.2.15
   Inosine + phosphate <=> Hypoxanthine + alpha-D-Ribose 1-phosphate  (cytosol)
   Genes: ERR1022440.contigs.RAST.CDS.930

6. Purine-Nucleoside Phosphorylase (Guanosine), EC 2.4.2.1, 2.4.2.15
   Guanosine + phosphate <=> Guanine + alpha-D-Ribose 1-phosphate  (cytosol)
   Genes: ERR1022440.contigs.RAST.CDS.930

7. Guanine Deaminase, EC 3.5.4.3
   Guanine + H2O + H+ => Ammonium + Xanthine  (cytosol)
   Genes: ERR1022440.contigs.RAST.CDS.470

8. Xanthine phosphoribosyltransferase, reversible, EC 2.4.2.22, 2.4.2.8
   Diphosphate + Xanthosine 5-phosphate <=> 5-Phospho-alpha-D-ribose 1-diphosphate + Xanthine  (cytosol)
   Genes: ERR1022440.contigs.RAST.CDS.917 or ERR1022440.contigs.RAST.CDS.2372

9. Xanthine:NAD+ Oxidoreductase, EC 1.17.1.4
   H2O + NAD+ + Xanthine => H+ + NADH + Urate  (cytosol)
   Genes: ERR1022440.contigs.RAST.CDS.2440 and ERR1022440.contigs.RAST.CDS.749 and ERR1022440.contigs.RAST.CDS.2439

Subsystem: Purine catabolism